One subsystem of Lactobacillus kalixensis DSM 16043 (Bhagyasri20/ScRNA_seq), a genome-scale metabolic model of Lactobacillus kalixensis DSM 16043: 6 reactions and 3 genes.
The model file names no subsystems; reactions are grouped by the subsystem or pathway that their identifiers have in BiGG, VMH, KEGG or MetaCyc, so a group may be only a fragment of its pathway.

reaction | equation | compartment | EC | gene rule | PMID
ITPcytidine 5-phosphotransferase | Cytidine + ITP(3-) -> CMP + H+ + IDP(3-) | cytosol | - | FC46_RS03125 | -
2,3-Cyclic UMP 3-nucleotidohydrolase | 2,3-cyclic UMP(1-) + H2O -> 3-UMP(2-) + H+ | cytosol | - | FC46_RS03060 | -
2,3-Cyclic CMP 3-nucleotidohydrolase | 2,3-Cyclic CMP + H2O -> 3-cmp + H+ | cytosol | - | FC46_RS03060 | -
2,3-Cyclic AMP 3-nucleotidohydrolase | 2,3-Cyclic AMP + H2O -> 3-AMP(2-) + H+ | cytosol | - | FC46_RS03060 | -
2,3-Cyclic GMP 3-nucleotidohydrolase | 2,3-Cyclic GMP + H2O -> 3-GMP + H+ | cytosol | - | FC46_RS03060 | -
UTPcytidine 5-phosphotransferase | Cytidine + UTP -> CMP + H+ + UDP | cytosol | - | FC46_RS02310 | -

Subsystem: Nucleotide interconversion